One subsystem of Gut microbiome atlas model msp_0689, a genome-scale metabolic model of Clostridiales bacterium UBA1701 / Clostridia bacterium CIM:MAG 26 (metagenomic species pangenome msp_0689): 5 reactions.
The model file names no subsystems; reactions are grouped by the subsystem or pathway that their identifiers have in BiGG, VMH, KEGG or MetaCyc, so a group may be only a fragment of its pathway.

- H2O + NAD + 3-Oxo-2-methylpropanoate → NADH + 2 H+ + Methylmalonate in the cytosol. (S)-Methylmalonate semialdehyde:NAD+ oxidoreductase (EC 1.2.1.3), no gene assigned.
- FADH2 + Dimethylacryloyl-CoA → FAD + Isovaleryl-CoA in the cytosol. 3-Methylbutanoyl-CoA:(acceptor) 2,3-oxidoreductase (EC 1.3.99.3, 1.3.99.10), no gene assigned.
- CoA + 4MOP + 2 Oxidizedferredoxin ⇌ CO2 + H+ + Isovaleryl-CoA + 2 Reducedferredoxin in the cytosol. 4-methyl-2-oxopentanoate:ferredoxin oxidoreductase (decarboxylating (EC 1.2.7.7), no gene assigned.
- CoA + 3-Methyl-2-oxobutanoate + 2 Oxidizedferredoxin ⇌ CO2 + H+ + Isobutyryl-CoA + 2 Reducedferredoxin in the cytosol. 3-methyl-2-oxobutanoate:ferredoxin oxidoreductase(decarboxylating (EC 1.2.7.7), no gene assigned.
- CoA + 3MOP + 2 Oxidizedferredoxin ⇌ CO2 + H+ + 2-Methylbutyryl-CoA + 2 Reducedferredoxin in the cytosol. (S)-3-methyl-2-oxopentanoate:ferredoxin oxidoreductase(decarboxylating (EC 1.2.7.7), no gene assigned.

Subsystem: Valine, leucine and isoleucine degradation